Neotibicen_iNA533 (na423/Hemipteran.models): Exchange and demand reactions
Organism: an organism or community that the file does not name
52 reactions.

Boundary reactions, sulcia, enters the system: ferredoxin (oxidized form 4:2); [4Fe-4S] iron-sulfur cluster; SufSE sulfur acceptor complex; Ubiquinone-8; Ferrocytochrome c.

Boundary reactions, sulcia, leaves the system: Ubiquinol-8; Ferricytochrome c; SufSE with bound sulfur; lipoate (protein bound); ferredoxin (reduced form 4:2).

Boundary reactions, hodgkinia, enters the system: ATP.

Boundary reactions, hodgkinia, leaves the system: ADP; Phosphate; Diphosphate; Inorganic triphosphate.

Boundary reactions, neotibicen, enters the system: Octanoyl-ACP (n-C8:0ACP); Ubiquinone-8; Ferrocytochrome c.

Boundary reactions, neotibicen, leaves the system: Ferricytochrome c; Oxidized glutathione; Ubiquinol-8; 6,7-Dihydrobiopterin.

Boundary reactions, extracellular, leaves the system: 5-deoxyribose; 5-Deoxyadenosine; S-Adenosyl-4-methylthio-2-oxobutanoate; Inorganic triphosphate.

Boundary reactions, extracellular, both ways: L-Cysteine; D-Glucose; Nicotinate D-ribonucleotide; Thiamine diphosphate; Dihydropteroate; Pyridoxine 5-phosphate; (R)-Pantothenate; L-Alanine; L-Arginine; L-Asparagine; L-Aspartate; L-Cysteine; L-Glutamate; L-Glutamine; L-Histidine; L-Isoleucine; L-Leucine; L-Lysine; L-Methionine; L-Phenylalanine; L-Proline; L-Serine; L-Threonine; L-Tryptophan; L-Tyrosine; L-Valine.